AGORA 1.03 Scardovia inopinata F0304: Nucleotide salvage pathway
Organism: Scardovia inopinata F0304
4 reactions and 4 genes.

1. Adenine Phosphoribosyltransferase (ADPT), EC 2.4.2.7, 2.4.2.8
   Adenine + 5-Phospho-alpha-D-ribose 1-diphosphate → AMP + Diphosphate  (cytosol)
   Genes: g.2728.peg.1044

2. Guanine Phosphoribosyltransferase (GUAPRT), EC 2.4.2.22, 2.4.2.7, 2.4.2.8
   Guanine + 5-Phospho-alpha-D-ribose 1-diphosphate → GMP + Diphosphate  (cytosol)
   Genes: g.2728.peg.975

3. Hypoxanthine Phosphoribosyltransferase (Hypoxanthine) (HXPRT), EC 2.4.2.8
   Hypoxanthine + 5-Phospho-alpha-D-ribose 1-diphosphate → IMP + Diphosphate  (cytosol)
   Genes: g.2728.peg.975

4. uracil phosphoribosyltransferase (UPPRT), EC 2.4.2.9
   5-Phospho-alpha-D-ribose 1-diphosphate + uracil → Diphosphate + UMP  (cytosol)
   Genes: unknown gene and (g.2728.peg.617 or g.2728.peg.762)

Genes: g.2728.peg.1044, g.2728.peg.975, g.2728.peg.617, g.2728.peg.762